AGORA2 Escherichia coli KTE201, a genome-scale metabolic model of Escherichia coli KTE201: subsystems with one or two reactions

Toluene degradation
1. (3S)-3-Hydroxyacyl-CoA:NAD+ oxidoreductase (3HACOAOR)
   (Hydroxymethylphenyl)succinyl-CoA + NAD+ <=> Benzoylsuccinyl-CoA + H+ + NADH  (cytosol)
   Genes: A15C_RS13315 or A15C_RS01070
2. 4-Carboxymethyl-4-methylbut-2-en-1,4-olide methylmutase (CMMBMM)
   4-Methylmuconolactone <=> 3-Methylmuconolactone  (cytosol)
   Genes: WP_001304818.1

Carbon fixation pathways in prokaryotes
1. 3-Hydroxypropionyl-CoA hydro-lyase (3HPCOAHL)
   3-hydroxypropanoyl-CoA(4-) <=> H2O + acryloyl-CoA(4-)  (cytosol)
   Genes: (A15C_RS01070 or A15C_RS13315 or WP_001059069.1) or (A15C_RS03845 or WP_001069461.1)

Glycine, serine and threonine metabolism
1. 2-Aminobut-2-enoate aminohydrolase (spontaneous) (ABAH)
   2-Aminobut-2-enoate + H2O <=> 2-Oxobutanoate + Ammonium  (cytosol)
   Genes: A15C_RS03520

Ether lipid metabolism
1. Acyl-CoA:1-O-alk-1-enyl-glycero-3-phosphocholine 2-O-acyltransferase (AGPCAT)
   Acyl coenzyme A + 1-Alkenylglycerophosphocholine <=> Choline plasmalogen + CoA + H+  (cytosol)
   Genes: WP_001213845.1

Atrazine degradation
1. biuret amidohydrolase (BUAMDH)
   Biuret + H2O <=> Allophanate + Ammonium  (cytosol)
   Genes: WP_000114984.1 or A15C_RS16300
2. Biuret amidohydrolase (BURTADH)
   Biuret + H2O + H+ <=> CO2 + Ammonium + Urea  (cytosol)
   Genes: A15C_RS16300 or WP_000114984.1

Transport, extracellular
1. Benzamide diffusion extracellular to periplasm (BZAMtex)
   Benzamide [extracellular space] <=> Benzamide [periplasm]

C5-branched dibasic acid metabolism
1. (3S)-citryl-CoA oxaloacetate-lyase (acetyl-CoA-forming) (CCOAOAAL)
   (3S)-Citryl-CoA <=> Acetyl-CoA + H+ + Oxaloacetate  (cytosol)
   Genes: WP_000478680.1 or A15C_RS07830

Oxidative phosphorylation
1. Cytochrome c peroxidase (CCP), EC 1.11.1.5
   2 Ferrocytochrome C + Hydrogen peroxide + 2 H+ => 2 Ferricytochrome c + 2 H2O  (cytosol)
   Genes: WP_000784838.1
2. Inorganic Diphosphatase (PPA), EC 3.6.1.1
   H2O + Diphosphate => H+ + 2 phosphate  (cytosol)
   Genes: WP_000055072.1 or A15C_RS22440

Biosynthesis of siderophore group nonribosomal peptides
1. isochorismatase (ICHORT), EC 3.3.2.1
   H2O + Isochorismate => 2,3-Dihydro-2,3-dihydroxybenzoate + Pyruvate  (cytosol)
   Genes: A15C_RS10540 or (A15C_RS13425 or WP_001007140.1 or WP_000891621.1)
2. 2,3-dihydro-2,3-dihydroxybenzoate dehydrogenase (DHBD), EC 1.3.1.28
   2,3-Dihydro-2,3-dihydroxybenzoate + NAD+ <=> 2,3-Dihydroxybenzoate + H+ + NADH  (cytosol)
   Genes: A15C_RS10535

Nicotine degradation
1. 2,3-Dimethylmalate pyruvate-lyase (DMMPL)
   2,3-Dimethylmalate <=> Propionate + Pyruvate  (cytosol)
   Genes: WP_000639996.1

Diterpenoid biosynthesis
1. (Gibberellin-9),2-oxoglutarate:oxygen oxidoreductase (3beta-hydroxylating) (G92OGLUOR)
   2-Oxoglutarate + Gibberellin A9 + O2 <=> CO2 + Gibberellin A4 + Succinate  (cytosol)
   Genes: WP_000004079.1
2. (Gibberellin-20),2-oxoglutarate:oxygen oxidoreductase (3beta-hydroxylating) (GOGOR)
   2-Oxoglutarate + Gibberellin 20 + O2 => CO2 + Gibberellin 1 + Succinate  (cytosol)
   Genes: WP_000004079.1

Heparan sulfate degradation
1. B-galactosidase (Lactulose) (GALASE_LACTL)
   H2O + Lactulose => D-Fructose + D-Galactose  (cytosol)
   Genes: 1181747.3.1137_12.peg

tRNA Charging
1. glutamyl-tRNA reductase (GLUTRR), EC 1.2.1.70
   L-Glutamyl-tRNA(Glu) + H+ + NADPH => L-Glutamate 1-semialdehyde + NADP+ + tRNA (Glu)  (cytosol)
   Genes: A15C_RS06930 or WP_000173201.1
2. Glutamyl-tRNA synthetase (GLUTRS), EC 6.1.1.17
   ATP + L-glutamate + tRNA (Glu) => AMP + L-Glutamyl-tRNA(Glu) + Diphosphate  (cytosol)
   Genes: A15C_RS00840

Glycosphingolipid metabolism
1. Beta-Galactosidase (HMR_0819), EC 3.2.1.23
   gibberellin A1(1-) + H2O => GA2 + D-Galactose  (cytosol)
   Genes: WP_000177874.1 or A15C_RS11515

Arachidonic acid metabolism
1. Glutathione Peroxidase (HMR_0960), EC 1.11.1.9
   5(S)-HPETE(1-) + 2 Reduced glutathione => 5(S)-HETE + Oxidized glutathione + H2O  (cytosol)
   Genes: A15C_RS04505 or WP_001154183.1

Bile acid synthesis
1. Propanoyl Coenzyme A C-Acyltransferase cytosolic (HMR_1710c)
   3a,7a-Dihydroxy-5b-24-oxocholestanoyl-CoA + CoA => chenodeoxycholoyl coenzyme a + Propanoyl-CoA  (cytosol)
   Genes: A15C_RS11525 or WP_001298545.1
2. Alcohol Dehydrogenase Bile Acid Biosynthesis (r0739)
   NAD+ + 5beta-cholestane-3alpha,7alpha,26-triol <=> H+ + NADH + 3alpha,7alpha-dihydroxy-5beta-cholestan-26-al  (cytosol)
   Genes: WP_001288714.1 or A15C_RS11575 or WP_000234746.1 or A15C_RS05865 or WP_001528388.1 or A15C_RS22240 or A15C_RS06755 or A15C_RS10180 or A15C_RS14760 or WP_000737369.1 or A15C_RS13155

Histone phosphorylation
1. [Protein]-L-serine epimerase (LSERE)
   Protein serine <=> [Protein]-D-serine  (cytosol)
   Genes: A15C_RS12680 or WP_001529515.1
2. ATP:protein-L-histidine N(pi)-phosphotransferase (PHPT)
   ATP + Protein histidine => ADP + H+ + Protein N-pros-phosphohistidine  (cytosol)
   Genes: A15C_RS17095 or WP_000095707.1 or A15C_RS01285

Limonene and pinene degradation
1. cis-2-Methyl-5-isopropylhexa-2,5-dienal dehydrogenase (MIPHDDH)
   cis-2-Methyl-5-isopropylhexa-2,5-dienal + H2O + NAD+ <=> cis-2-Methyl-5-isopropylhexa-2,5-dienoic acid + 2 H+ + NADH  (cytosol)
   Genes: A15C_RS15550 or WP_001289179.1 or WP_000799949.1
2. trans-2-Methyl-5-isopropylhexa-2,5-dienal dehydrogenase (TMIPHDH)
   H2O + NAD+ + trans-2-Methyl-5-isopropylhexa-2,5-dienal <=> 2 H+ + NADH + trans-2-Methyl-5-isopropylhexa-2,5-dienoic acid  (cytosol)
   Genes: A15C_RS15550 or WP_000799949.1 or WP_001289179.1

Naphthalene degradation
1. Spore photoproduct lyase (EC 4.1.99.-) (NP2MSUCCS)
   2-Methylnaphthalene + Fumarate => Naphthyl-2-methyl-succinic acid  (cytosol)
   Genes: WP_001076989.1
2. Acetyl-CoA:acetoacetyl-CoA transferase, alpha subunit (EC 2.8.3.8) (SNCOAT), EC 2.8.3.-
   Naphthyl-2-methyl-succinic acid + Succinyl-CoA <=> Naphthyl-2-methyl-succinyl-CoA + Succinate  (cytosol)
   Genes: (A15C_RS01630 or A15C_RS04590 or A15C_RS23410) and (A15C_RS01635 or A15C_RS04590 or A15C_RS23410)

D-Arginine and D-ornithine metabolism
1. Ornithine racemase (ORNR)
   Ornithine <=> D-ornithinium(1+)  (cytosol)
   Genes: A15C_RS13315 or A15C_RS01070

Cyanoamino acid metabolism
1. (Z)-phenylacetaldehyde-oxime hydro-lyase (PACALDOHL)
   (Z)-Phenylacetaldehyde oxime <=> Benzyl cyanide + H2O  (cytosol)
   Genes: A15C_RS23395 or A15C_RS07050

CoA catabolism
1. (R)-Pantetheine Amidohydrolase (PNTEH), EC 3.5.1.92
   H2O + pantetheine => cysteaminium + (R)-Pantothenate  (cytosol)
   Genes: A15C_RS04355 or WP_000368521.1
2. ATP:Pantothenate 4-Phosphotransferase (r0679), EC 2.7.1.33
   N-[(R)-pantothenoyl]-L-cysteinate + ATP <=> N-((R)-4-Phosphopantothenoyl)-L-cysteine + ADP + H+  (cytosol)
   Genes: A15C_RS23840

Lipoate metabolism
1. RE1944 (RE1944C), EC 2.3.1.65
   ATP + Lipoate <=> lipoyl-AMP(1-) + Diphosphate  (cytosol)
   Genes: A15C_RS21260 or A15C_RS21265

Isoquinoline alkaloid biosynthesis
1. (R)-reticuline:NADP+ oxidoreductase (RTCLNOR)
   1,2-Dehydroreticulinium + NADPH <=> NADP+ + (R)-Reticuline  (cytosol)
   Genes: A15C_RS15170
2. S-Adenosyl-L-methionine:unsaturated-phospholipid methyltransferase (SALMMT)
   S-Adenosyl-L-methionine + Phospholipid olefinic fatty acid <=> S-Adenosyl-L-homocysteine + H+ + Phospholipid methylene fatty acid  (cytosol)
   Genes: A15C_RS13370

Carbon fixation in photosynthetic organisms
1. Sedoheptulose 1,7-bisphosphate 1-phosphohydrolase (S17BPH)
   H2O + Sedoheptulose 1,7-bisphosphate => phosphate + Sedoheptulose 7-phosphate  (cytosol)
   Genes: A15C_RS02595

Selenoamino acid metabolism
1. Se-Adenosylselenohomocysteine Hydrolase (SEAHCYSHYD), EC 3.3.1.1
   H2O + Se-Adenosylselenohomocysteine => Adenosine + Selenohomocysteine  (cytosol)
   Genes: WP_001007140.1 or A15C_RS13425 or WP_000891621.1
2. Selenophosphate Synthase (SELNPS), EC 2.7.9.3
   ATP + H2O + Selenide => AMP + phosphate + Selenophosphate  (cytosol)
   Genes: A15C_RS04245 or (WP_001327810.1 or WP_000371928.1)